One subsystem of Generated by homology with MetaCyc database (JunGeng/Microbiota-D3), a genome-scale metabolic model of Thomasclavelia ramosa DSM 1402: 4 reactions and 3 genes.

- (S)-malate <=> fumarate + H2O in the system. fumarase;fumarate hydratase;fumarase C;fumarase A;fumarase B (EC 4.2.1.2), encoded by WP_003537279.1. Rhea 12463; KEGG R01082.
- acetyl-CoA + oxaloacetate + H2O => citrate + CoA + H+ in the system. citrate synthase (EC 2.3.3.16, 2.3.3.1), encoded by I6I62_RS05095 [WP_003537715.1]. Rhea 16846; KEGG R00351.
- citrate <=> cis-aconitate + H2O in the system. citrate hydro-lyase;citrate dehydratase;citrate hydro-lyase (cis-aconitate-forming);aconitase;aconitate hydratase;Cytoplasmic aconitate hydratase, encoded by I6I62_RS11545 [WP_003539214.1]. Rhea 10231; KEGG R01325.
- cis-aconitate + H2O <=> D-threo-isocitrate in the system. D-threo-isocitrate hydro-lyase (cis-aconitate-forming);aconitate hydratase;aconitase, encoded by I6I62_RS11545 [WP_003539214.1]. Rhea 22147; KEGG R01900.

Subsystem: TCA cycle VIII (helicobacter)